adipate degradation in an organism or community that the file does not name
Subsystem of azospira_genomic (mishakula-group/community_sampling), a genome-scale metabolic model of an organism or community that the file does not name. It holds 44 reactions and 5 genes.
The model file names no subsystems; reactions are grouped by the subsystem or pathway that their identifiers have in BiGG, VMH, KEGG or MetaCyc, so a group may be only a fragment of its pathway.

1. Succinate:CoA ligase (ADP-forming), EC 6.2.1.5
   ATP0 [oryzae_c] + CoA0 [oryzae_c] + Succinate0 [oryzae_c] + 0.01 oryzae_SUCLm_oryzae_c upper bound [fraction_reaction] ⇌ Phosphate0 [oryzae_c] + ADP0 [oryzae_c] + Succinyl-CoA0 [oryzae_c] + 0.01 oryzae_SUCLm_oryzae_c lower bound [fraction_reaction]
   Genes: oryzae_NC_016616_1_1500292_1501449 and oryzae_NC_016616_1_1501464_1502354

2. Itaconate:CoA ligase (ADP-forming), EC 6.2.1.5
   H+0 [oryzae_c] + ATP0 [oryzae_c] + CoA0 [oryzae_c] + Itaconate0 [oryzae_c] + 0.01 oryzae_ITCOALm_oryzae_c upper bound [fraction_reaction] ⇌ Phosphate0 [oryzae_c] + ADP0 [oryzae_c] + Itaconyl-CoA0 [oryzae_c] + 0.01 oryzae_ITCOALm_oryzae_c lower bound [fraction_reaction]
   Genes: oryzae_NC_016616_1_1500292_1501449 and oryzae_NC_016616_1_1501464_1502354

3. Succinyl-CoA:acetyl-CoA C-acyltransferase, EC 2.3.1.16
   CoA0 [oryzae_c] + 3-Oxoadipyl-CoA0 [oryzae_c] + 0.01 oryzae__3OXCOAT_oryzae_c lower bound [fraction_reaction] → Acetyl-CoA0 [oryzae_c] + Succinyl-CoA0 [oryzae_c]
   Genes: oryzae_NC_016616_1_331042_329777

4. 3-Hydroxypropionyl-CoA hydro-lyase, EC 4.2.1.17
   3-Hydroxypropanoyl-CoA0 [oryzae_c] + 0.01 oryzae_HPHL_oryzae_c upper bound [fraction_reaction] ⇌ H2O0 [oryzae_c] + Acrylyl-CoA0 [oryzae_c] + 0.01 oryzae_HPHL_oryzae_c lower bound [fraction_reaction]
   Genes: oryzae_NC_016616_1_328767_326830

5. 3-Hydroxyisopentyl-CoA hydro-lyase, EC 4.2.1.17
   3-Hydroxyisovaleryl-CoA0 [oryzae_c] + 0.01 oryzae_ECH_3hivcoa_oryzae_c upper bound [fraction_reaction] ⇌ H2O0 [oryzae_c] + H+0 [oryzae_c] + Dimethylacryloyl-CoA0 [oryzae_c] + 0.01 oryzae_ECH_3hivcoa_oryzae_c lower bound [fraction_reaction]
   Genes: oryzae_NC_016616_1_328767_326830

6. (S)-3-Hydroxydodecanoyl-CoA hydro-lyase, EC 4.2.1.17
   (S)-3-Hydroxydodecanoyl-CoA0 [oryzae_c] + 0.01 oryzae_ECOAH5_oryzae_c upper bound [fraction_reaction] ⇌ H2O0 [oryzae_c] + (2E)-Dodecenoyl-CoA0 [oryzae_c] + 0.01 oryzae_ECOAH5_oryzae_c lower bound [fraction_reaction]
   Genes: oryzae_NC_016616_1_328767_326830

7. (2S,3S)-3-Hydroxy-2-methylbutanoyl-CoA hydro-liase, EC 4.2.1.17
   2-methyl-3-hydroxy-butyryl-CoA0 [oryzae_c] + 0.01 oryzae_ECOAH9ir_oryzae_c upper bound [fraction_reaction] ⇌ H2O0 [oryzae_c] + Tiglyl-CoA0 [oryzae_c] + 0.01 oryzae_ECOAH9ir_oryzae_c lower bound [fraction_reaction]
   Genes: oryzae_NC_016616_1_328767_326830

8. Enoyl-CoA-hydratase-1, EC 4.2.1.17
   H2O0 [oryzae_c] + H+0 [oryzae_c] + Tiglyl-CoA0 [oryzae_c] + 0.01 oryzae_rxn13450_oryzae_c0_oryzae_c upper bound [fraction_reaction] ⇌ 3-Hydroxy-2-methyl-butyryl-CoA0 [oryzae_c] + 0.01 oryzae_rxn13450_oryzae_c0_oryzae_c lower bound [fraction_reaction]
   Genes: oryzae_NC_016616_1_328767_326830

9. (S)-3-Hydroxyisobutyryl-CoA hydro-lyase, EC 4.2.1.17
   H2O0 [oryzae_c] + Methacrylyl-CoA0 [oryzae_c] + 0.01 oryzae_rxn02949_oryzae_c0_oryzae_c upper bound [fraction_reaction] ⇌ (S)-3-Hydroxyisobutyryl-CoA0 [oryzae_c] + 0.01 oryzae_rxn02949_oryzae_c0_oryzae_c lower bound [fraction_reaction]
   Genes: oryzae_NC_016616_1_328767_326830

10. (S)-3-Hydroxyhexadecanoyl-CoA hydro-lyase, EC 4.2.1.17
   (S)-3-Hydroxyhexadecanoyl-CoA0 [oryzae_c] + 0.01 oryzae_ECOAH7_oryzae_c upper bound [fraction_reaction] ⇌ H2O0 [oryzae_c] + (2E)-Hexadecenoyl-CoA0 [oryzae_c] + 0.01 oryzae_ECOAH7_oryzae_c lower bound [fraction_reaction]
   Genes: oryzae_NC_016616_1_328767_326830

11. (S)-3-Hydroxytetradecanoyl-CoA hydro-lyase, EC 4.2.1.17
   (S)-3-Hydroxytetradecanoyl-CoA0 [oryzae_c] + 0.01 oryzae_ECOAH6_oryzae_c upper bound [fraction_reaction] ⇌ H2O0 [oryzae_c] + (2E)-Tetradecenoyl-CoA0 [oryzae_c] + 0.01 oryzae_ECOAH6_oryzae_c lower bound [fraction_reaction]
   Genes: oryzae_NC_016616_1_328767_326830

12. (S)-Hydroxydecanoyl-CoA hydro-lyase, EC 4.2.1.17
   (S)-Hydroxydecanoyl-CoA0 [oryzae_c] + 0.01 oryzae_ECOAH4_oryzae_c upper bound [fraction_reaction] ⇌ H2O0 [oryzae_c] + (2E)-Decenoyl-CoA0 [oryzae_c] + 0.01 oryzae_ECOAH4_oryzae_c lower bound [fraction_reaction]
   Genes: oryzae_NC_016616_1_328767_326830

13. (S)-Hydroxyoctanoyl-CoA hydro-lyase, EC 4.2.1.17
   (S)-Hydroxyoctanoyl-CoA0 [oryzae_c] + 0.01 oryzae_ECOAH3_oryzae_c upper bound [fraction_reaction] ⇌ H2O0 [oryzae_c] + (2E)-Octenoyl-CoA0 [oryzae_c] + 0.01 oryzae_ECOAH3_oryzae_c lower bound [fraction_reaction]
   Genes: oryzae_NC_016616_1_328767_326830

14. (S)-Hydroxyhexanoyl-CoA hydro-lyase, EC 4.2.1.17
   (S)-Hydroxyhexanoyl-CoA0 [oryzae_c] + 0.01 oryzae_ECOAH2_oryzae_c upper bound [fraction_reaction] ⇌ H2O0 [oryzae_c] + (2E)-Hexenoyl-CoA0 [oryzae_c] + 0.01 oryzae_ECOAH2_oryzae_c lower bound [fraction_reaction]
   Genes: oryzae_NC_016616_1_328767_326830

15. cis-2-Methyl-5-isopropylhexa-2,5-dienoyl-CoA hydro-lyase, EC 4.2.1.17
   H2O0 [oryzae_c] + cis-2-Methyl-5-isopropylhexa-2,5-dienoyl-CoA0 [oryzae_c] + 0.01 oryzae_rxn04274_oryzae_c0_oryzae_c upper bound [fraction_reaction] ⇌ 3-Hydroxy-2,6-dimethyl-5-methylene-heptanoyl-CoA0 [oryzae_c] + 0.01 oryzae_rxn04274_oryzae_c0_oryzae_c lower bound [fraction_reaction]
   Genes: oryzae_NC_016616_1_328767_326830

16. trans-2-Methyl-5-isopropylhexa-2,5-dienoyl-CoA hydro-lyase, EC 4.2.1.17
   H2O0 [oryzae_c] + trans-2-Methyl-5-isopropylhexa-2,5-dienoyl-CoA0 [oryzae_c] + 0.01 oryzae_rxn04275_oryzae_c0_oryzae_c upper bound [fraction_reaction] ⇌ 3-Hydroxy-2,6-dimethyl-5-methylene-heptanoyl-CoA0 [oryzae_c] + 0.01 oryzae_rxn04275_oryzae_c0_oryzae_c lower bound [fraction_reaction]
   Genes: oryzae_NC_016616_1_328767_326830

17. (3S)-3-hydroxyacyl-CoA hydro-lyase, EC 4.2.1.17
   H2O0 [oryzae_c] + 5-Carboxy-2-pentenoyl-CoA0 [oryzae_c] + 0.01 oryzae_rxn04751_oryzae_c0_oryzae_c upper bound [fraction_reaction] ⇌ H+0 [oryzae_c] + (3S)-3-Hydroxyadipyl-CoA0 [oryzae_c] + 0.01 oryzae_rxn04751_oryzae_c0_oryzae_c lower bound [fraction_reaction]
   Genes: oryzae_NC_016616_1_328767_326830

18. (S)-3-Hydroxybutanoyl-CoA:NAD+ oxidoreductase, EC 1.1.1.35
   NAD0 [oryzae_c] + (S)-3-Hydroxybutyryl-CoA0 [oryzae_c] + 0.01 oryzae_HACD1_oryzae_c upper bound [fraction_reaction] ⇌ H+0 [oryzae_c] + NADH0 [oryzae_c] + Acetoacetyl-CoA0 [oryzae_c] + 0.01 oryzae_HACD1_oryzae_c lower bound [fraction_reaction]
   Genes: oryzae_NC_016616_1_328770_326938

19. (S)-3-Hydroxyhexadecanoyl-CoA:NAD+ oxidoreductase, EC 1.1.1.35
   NAD0 [oryzae_c] + (S)-3-Hydroxyhexadecanoyl-CoA0 [oryzae_c] + 0.01 oryzae_HACD7_oryzae_c upper bound [fraction_reaction] ⇌ H+0 [oryzae_c] + NADH0 [oryzae_c] + 3-Oxopalmitoyl-CoA0 [oryzae_c] + 0.01 oryzae_HACD7_oryzae_c lower bound [fraction_reaction]
   Genes: oryzae_NC_016616_1_328770_326938

20. (S)-3-hydroxydodecanoyl-CoA:NAD+ oxidoreductase, EC 1.1.1.35
   NAD0 [oryzae_c] + (S)-3-Hydroxydodecanoyl-CoA0 [oryzae_c] + 0.01 oryzae_HACD5_oryzae_c upper bound [fraction_reaction] ⇌ H+0 [oryzae_c] + NADH0 [oryzae_c] + 3-Oxododecanoyl-CoA0 [oryzae_c] + 0.01 oryzae_HACD5_oryzae_c lower bound [fraction_reaction]
   Genes: oryzae_NC_016616_1_328770_326938

21. (S)-hydroxydecanoyl-CoA:NAD+ oxidoreductase, EC 1.1.1.35
   NAD0 [oryzae_c] + (S)-Hydroxydecanoyl-CoA0 [oryzae_c] + 0.01 oryzae_HACD4_oryzae_c upper bound [fraction_reaction] ⇌ H+0 [oryzae_c] + NADH0 [oryzae_c] + 3-Oxodecanoyl-CoA0 [oryzae_c] + 0.01 oryzae_HACD4_oryzae_c lower bound [fraction_reaction]
   Genes: oryzae_NC_016616_1_328770_326938

22. (S)-hydroxyoctanoyl-CoA:NAD+ oxidoreductase, EC 1.1.1.35
   NAD0 [oryzae_c] + (S)-Hydroxyoctanoyl-CoA0 [oryzae_c] + 0.01 oryzae_HACD3_oryzae_c upper bound [fraction_reaction] ⇌ H+0 [oryzae_c] + NADH0 [oryzae_c] + 3-Oxooctanoyl-CoA0 [oryzae_c] + 0.01 oryzae_HACD3_oryzae_c lower bound [fraction_reaction]
   Genes: oryzae_NC_016616_1_328770_326938

23. (S)-hydroxyhexanoyl-CoA:NAD+ oxidoreductase, EC 1.1.1.35
   NAD0 [oryzae_c] + (S)-Hydroxyhexanoyl-CoA0 [oryzae_c] + 0.01 oryzae_HACD2_oryzae_c upper bound [fraction_reaction] ⇌ H+0 [oryzae_c] + NADH0 [oryzae_c] + 3-Oxohexanoyl-CoA0 [oryzae_c] + 0.01 oryzae_HACD2_oryzae_c lower bound [fraction_reaction]
   Genes: oryzae_NC_016616_1_328770_326938

24. 3alpha,7alpha,24-trihydroxy-5beta-cholestanoyl-CoA:NAD+ oxidoreductase, EC 1.1.1.35
   NAD0 [oryzae_c] + 3alpha,7alpha,24-Trihydroxy-5betaholestanoyl-CoA0 [oryzae_c] + 0.01 oryzae_rxn03287_oryzae_c0_oryzae_c upper bound [fraction_reaction] ⇌ H+0 [oryzae_c] + NADH0 [oryzae_c] + 3alpha,7alpha-Dihydroxy-5beta-24-oxocholestanoyl-CoA0 [oryzae_c] + 0.01 oryzae_rxn03287_oryzae_c0_oryzae_c lower bound [fraction_reaction]
   Genes: oryzae_NC_016616_1_328770_326938

25. 3alpha,7alpha,12alpha,24-tetrahydroxy-5beta-cholestanoyl-CoA:NAD+ oxidoreductase, EC 1.1.1.35
   NAD0 [oryzae_c] + 3alpha,7alpha,12alpha,24-Tetrahydroxy-5betaholestanoyl-CoA0 [oryzae_c] + 0.01 oryzae_rxn03289_oryzae_c0_oryzae_c upper bound [fraction_reaction] ⇌ H+0 [oryzae_c] + NADH0 [oryzae_c] + 3alpha,7alpha,12alpha-Trihydroxy-5beta-24-oxocholestanoyl-CoA0 [oryzae_c] + 0.01 oryzae_rxn03289_oryzae_c0_oryzae_c lower bound [fraction_reaction]
   Genes: oryzae_NC_016616_1_328770_326938

26. 3alpha,7alpha,12alpha,24-tetrahydroxy-5beta-cholestanoyl-CoA:NAD+ oxidoreductase, EC 1.1.1.35
   NAD0 [oryzae_c] + (24R,25R)-3alpha,7alpha,12alpha,24-Tetrahydroxy-5betaholestan-26- oyl-CoA0 [oryzae_c] + 0.01 oryzae_rxn15495_oryzae_c0_oryzae_c upper bound [fraction_reaction] ⇌ H+0 [oryzae_c] + NADH0 [oryzae_c] + 3alpha,7alpha,12alpha-Trihydroxy-5beta-24-oxocholestanoyl-CoA0 [oryzae_c] + 0.01 oryzae_rxn15495_oryzae_c0_oryzae_c lower bound [fraction_reaction]
   Genes: oryzae_NC_016616_1_328770_326938

27. (3S)-3-Hydroxyacyl-CoA:NAD+ oxidoreductase, EC 1.1.1.35
   NAD0 [oryzae_c] + (Hydroxymethylphenyl)succinyl-CoA0 [oryzae_c] + 0.01 oryzae_rxn03860_oryzae_c0_oryzae_c upper bound [fraction_reaction] ⇌ H+0 [oryzae_c] + NADH0 [oryzae_c] + Benzoylsuccinyl-CoA0 [oryzae_c] + 0.01 oryzae_rxn03860_oryzae_c0_oryzae_c lower bound [fraction_reaction]
   Genes: oryzae_NC_016616_1_328770_326938

28. (S)-3-hydroxyacyl-CoA:NAD+ oxidoreductase, EC 1.1.1.35
   H+0 [oryzae_c] + NADH0 [oryzae_c] + 3-Oxoadipyl-CoA0 [oryzae_c] + 0.01 oryzae_HADPCOADH3_oryzae_c lower bound [fraction_reaction] → NAD0 [oryzae_c] + (3S)-3-Hydroxyadipyl-CoA0 [oryzae_c]
   Genes: oryzae_NC_016616_1_328770_326938

29. (3S)-3-Hydroxyacyl-CoA:NAD+ oxidoreductase, EC 1.1.1.35
   NAD0 [oryzae_c] + (S)-3-Hydroxyacyl-CoA0 [oryzae_c] + 0.01 oryzae_HACDp_oryzae_c upper bound [fraction_reaction] ⇌ H+0 [oryzae_c] + NADH0 [oryzae_c] + 3-Oxoacyl-CoA0 [oryzae_c] + 0.01 oryzae_HACDp_oryzae_c lower bound [fraction_reaction]
   Genes: oryzae_NC_016616_1_328770_326938

30. (S)-3-Hydroxytetradecanoyl-CoA:NAD+ oxidoreductase, EC 1.1.1.35
   H+0 [oryzae_c] + NADH0 [oryzae_c] + 3-Oxotetradecanoyl-CoA0 [oryzae_c] + 0.01 oryzae_HACD6_oryzae_c lower bound [fraction_reaction] → NAD0 [oryzae_c] + (S)-3-Hydroxytetradecanoyl-CoA0 [oryzae_c]
   Genes: oryzae_NC_016616_1_328770_326938

31. R07890, EC 1.1.1.35
   NAD0 [oryzae_c] + 3-Hydroxy-OPC8-CoA0 [oryzae_c] + 0.01 oryzae_rxn07680_oryzae_c0_oryzae_c upper bound [fraction_reaction] ⇌ H+0 [oryzae_c] + NADH0 [oryzae_c] + 3-Oxo-OPC8-CoA0 [oryzae_c] + 0.01 oryzae_rxn07680_oryzae_c0_oryzae_c lower bound [fraction_reaction]
   Genes: oryzae_NC_016616_1_328770_326938

32. R07894, EC 1.1.1.35
   NAD0 [oryzae_c] + 3-Hydroxy-OPC6-CoA0 [oryzae_c] + 0.01 oryzae_rxn07684_oryzae_c0_oryzae_c upper bound [fraction_reaction] ⇌ H+0 [oryzae_c] + NADH0 [oryzae_c] + 3-Oxo-OPC6-CoA0 [oryzae_c] + 0.01 oryzae_rxn07684_oryzae_c0_oryzae_c lower bound [fraction_reaction]
   Genes: oryzae_NC_016616_1_328770_326938

33. R07898, EC 1.1.1.35
   NAD0 [oryzae_c] + 3-Hydroxy-OPC4-CoA0 [oryzae_c] + 0.01 oryzae_rxn07688_oryzae_c0_oryzae_c upper bound [fraction_reaction] ⇌ H+0 [oryzae_c] + NADH0 [oryzae_c] + 3-Oxo-OPC4-CoA0 [oryzae_c] + 0.01 oryzae_rxn07688_oryzae_c0_oryzae_c lower bound [fraction_reaction]
   Genes: oryzae_NC_016616_1_328770_326938

34. 3-hydroxy-5-methylhex-4-enoyl-CoA:NAD+ oxidoreductase, EC 1.1.1.35
   NAD0 [oryzae_c] + 3-Hydroxy-5-methylhex-4-enoyl-CoA0 [oryzae_c] + 0.01 oryzae_rxn07883_oryzae_c0_oryzae_c upper bound [fraction_reaction] ⇌ H+0 [oryzae_c] + NADH0 [oryzae_c] + 5-Methyl-3-oxo-4-hexenoyl-CoA0 [oryzae_c] + 0.01 oryzae_rxn07883_oryzae_c0_oryzae_c lower bound [fraction_reaction]
   Genes: oryzae_NC_016616_1_328770_326938

35. Enoyl-CoA hydratase, EC 4.2.1.17
   H2O0 [oryzae_c] + H+0 [oryzae_c] + Methacrylyl-CoA0 [oryzae_c] + 0.01 oryzae_rxn11152_oryzae_c0_oryzae_c upper bound [fraction_reaction] ⇌ 3-Hydroxyisobutyryl-CoA0 [oryzae_c] + 0.01 oryzae_rxn11152_oryzae_c0_oryzae_c lower bound [fraction_reaction]
   Genes: oryzae_NC_016616_1_328767_326830

36. 3-Hydroxy-2-methylpropanoate:NAD+ oxidoreductase, EC 1.1.1.35
   NAD0 [oryzae_c] + (S)-3-Hydroxyisobutyrate0 [oryzae_c] + 0.01 oryzae_rxn15510_oryzae_c0_oryzae_c upper bound [fraction_reaction] ⇌ H+0 [oryzae_c] + NADH0 [oryzae_c] + (S)-Methylmalonate semialdehyde0 [oryzae_c] + 0.01 oryzae_rxn15510_oryzae_c0_oryzae_c lower bound [fraction_reaction]
   Genes: oryzae_NC_016616_1_328770_326938

37. 3-hydroxyacyl-CoA dehydrogenase (3-oxooctadecanoyl-CoA), EC 1.1.1.35
   NAD0 [oryzae_c] + (S)-3-Hydroxyoctadecanoyl-CoA0 [oryzae_c] + 0.01 oryzae_rxn08700_oryzae_c0_oryzae_c upper bound [fraction_reaction] → H+0 [oryzae_c] + NADH0 [oryzae_c] + 3-Oxostearoyl-CoA0 [oryzae_c]
   Genes: oryzae_NC_016616_1_328770_326938

38. (3S)-3-Hydroxyacyl-CoA hydro-lyase, EC 4.2.1.17
   (S)-3-Hydroxyacyl-CoA0 [oryzae_c] + 0.01 oryzae_rxn06216_oryzae_c0_oryzae_c upper bound [fraction_reaction] ⇌ H2O0 [oryzae_c] + trans-2-Enoyl-CoA0 [oryzae_c] + 0.01 oryzae_rxn06216_oryzae_c0_oryzae_c lower bound [fraction_reaction]
   Genes: oryzae_NC_016616_1_328767_326830

39. (3R)-3-Hydroxyacyl-CoA hydro-lyase, EC 4.2.1.17
   (R)-3-Hydroxyacyl-CoA0 [oryzae_c] + 0.01 oryzae_rxn06347_oryzae_c0_oryzae_c upper bound [fraction_reaction] ⇌ H2O0 [oryzae_c] + cis-2,3-Dehydroacyl-CoA0 [oryzae_c] + 0.01 oryzae_rxn06347_oryzae_c0_oryzae_c lower bound [fraction_reaction]
   Genes: oryzae_NC_016616_1_328767_326830

40. R07889, EC 4.2.1.17
   3-Hydroxy-OPC8-CoA0 [oryzae_c] + 0.01 oryzae_rxn07679_oryzae_c0_oryzae_c upper bound [fraction_reaction] ⇌ H2O0 [oryzae_c] + trans-2-Enoyl-OPC8-CoA0 [oryzae_c] + 0.01 oryzae_rxn07679_oryzae_c0_oryzae_c lower bound [fraction_reaction]
   Genes: oryzae_NC_016616_1_328767_326830

41. R07893, EC 4.2.1.17
   3-Hydroxy-OPC6-CoA0 [oryzae_c] + 0.01 oryzae_rxn07683_oryzae_c0_oryzae_c upper bound [fraction_reaction] ⇌ H2O0 [oryzae_c] + trans-2-Enoyl-OPC6-CoA0 [oryzae_c] + 0.01 oryzae_rxn07683_oryzae_c0_oryzae_c lower bound [fraction_reaction]
   Genes: oryzae_NC_016616_1_328767_326830

42. R07897, EC 4.2.1.17
   3-Hydroxy-OPC4-CoA0 [oryzae_c] + 0.01 oryzae_rxn07687_oryzae_c0_oryzae_c upper bound [fraction_reaction] ⇌ H2O0 [oryzae_c] + trans-2-Enoyl-OPC4-CoA0 [oryzae_c] + 0.01 oryzae_rxn07687_oryzae_c0_oryzae_c lower bound [fraction_reaction]
   Genes: oryzae_NC_016616_1_328767_326830

43. 3-hydroxy-5-methylhex-4-enoyl-CoA hydro-lyase, EC 4.2.1.17
   H2O0 [oryzae_c] + (2E)-5-Methylhexa-2,4-dienoyl-CoA0 [oryzae_c] + 0.01 oryzae_rxn07882_oryzae_c0_oryzae_c upper bound [fraction_reaction] ⇌ 3-Hydroxy-5-methylhex-4-enoyl-CoA0 [oryzae_c] + 0.01 oryzae_rxn07882_oryzae_c0_oryzae_c lower bound [fraction_reaction]
   Genes: oryzae_NC_016616_1_328767_326830

44. 3-hydroxyacyl-CoA dehydratase (3-hydroxyoctadecanoyl-CoA), EC 4.2.1.17
   (S)-3-Hydroxyoctadecanoyl-CoA0 [oryzae_c] + 0.01 oryzae_rxn08413_oryzae_c0_oryzae_c upper bound [fraction_reaction] ⇌ H2O0 [oryzae_c] + (2E)-Octadecenoyl-CoA0 [oryzae_c] + 0.01 oryzae_rxn08413_oryzae_c0_oryzae_c lower bound [fraction_reaction]
   Genes: oryzae_NC_016616_1_328767_326830